One subsystem of 1496.3128.PATRIC.KEGGprot.bhi (csbl/cdifficile_diet_interactions), a genome-scale metabolic model of an organism or community that the file does not name: 15 reactions and 16 genes.
The model file names no subsystems; reactions are grouped by the subsystem or pathway that their identifiers have in BiGG, VMH, KEGG or MetaCyc, so a group may be only a fragment of its pathway.
The model names genes by KEGG entries, such as cdc:CD196_0744. These are probably homologs, not this organism's own genes.

1. Nad(+) Synthetase, EC 6.3.1.5, 6.3.5.1
   Deamido-NAD + ATP + NH3 -> NAD + PPi + AMP + 2 H+  (cytosol)
   Genes: cdc:CD196_0744

2. Rxnbwi-19.X, EC 2.7.1.23
   ATP + NAD <-> NADP + ADP + H+  (cytosol)
   Genes: cdf:CD630_10490

3. L-Aspartate Oxidase, EC 1.4.3.16
   O2 + L-Aspartate -> H2O2 + Iminoaspartate  (cytosol)
   Genes: cdf:CD630_23710

4. Quinolinate Synthase, EC 2.5.1.72
   Iminoaspartate + Glycerone-phosphate -> 2 H2O + Phosphate + H+ + Quinolinate  (cytosol)
   Genes: cdf:CD630_23720

5. nicotinate:NADP+ 6-oxidoreductase (hydroxylating), EC 1.17.1.5
   Niacin + H2O + NADP <-> 6-Hydroxynicotinate + NADPH + H+  (cytosol)
   Genes: dor:Desor_1381

6. N-ribosylnicotinamide ribohydrolase, EC 3.2.2.-, 3.2.2.1
   N-Ribosylnicotinamide + H2O -> Nicotinamide + beta-D-Ribofuranose + H+  (cytosol)
   Genes: cdc:CD196_1605

7. Nicotinamidase, EC 3.5.1.19, 3.5.1.4
   H2O + Nicotinamide <-> NH3 + Niacin  (cytosol)
   Genes: fia:NA23_04480

8. Nicotinate Phosphoribosyltransferase, EC 2.4.2.11
   PPi + Nicotinate ribonucleotide <-> PRPP + Niacin  (cytosol)
   Genes: cdf:CD630_35430 or aaxa:NCTC10138_01451

9. Nicotinate D-ribonucleoside:orthophosphate ribosyltransferase, EC 2.4.2.1
   Nicotinate D-ribonucleoside + Phosphate <-> H+ + Niacin + Ribose 1-phosphate  (cytosol)
   Genes: ols:Olsu_1422 or cdc:CD196_1084

10. N-Ribosylnicotinamide:orthophosphate ribosyltransferase, EC 2.4.2.1
   Phosphate + N-Ribosylnicotinamide <-> H+ + Nicotinamide + Ribose 1-phosphate  (cytosol)
   Genes: ols:Olsu_1422 or cdc:CD196_1084

11. ATP:N-ribosylnicotinamide 5'-phosphotransferase, EC 2.7.1.22
   ATP + N-Ribosylnicotinamide <-> Nicotinamide ribonucleotide + ADP + H+  (cytosol)
   Genes: smf:Smon_0517

12. Nicotinamide ribonucleotide phosphohydrolase, EC 3.1.3.5
   H2O + Nicotinamide ribonucleotide <-> Phosphate + N-Ribosylnicotinamide  (cytosol)
   Genes: caqu:CAQU_08040 or cdc:CD196_2377 or tco:Theco_1499

13. Nicotinamide-D-ribonucleotide amidohydrolase, EC 3.5.1.42
   H2O + Nicotinamide ribonucleotide <-> NH3 + Nicotinate ribonucleotide  (cytosol)
   Genes: cdf:CD630_14090

14. Nicotinate D-ribonucleotide phosphohydrolase, EC 3.1.3.5
   H2O + Nicotinate ribonucleotide -> Phosphate + Nicotinate D-ribonucleoside  (cytosol)
   Genes: caqu:CAQU_08040 or cdc:CD196_2377 or tco:Theco_1499

15. Nicotinamide-Nucleotide Adenylyltransferase 1, EC 2.7.7.1, 2.7.7.18
   ATP + Nicotinamide ribonucleotide <-> NAD + PPi  (cytosol)

Subsystem: Nicotinate and nicotinamide metabolism